Nucleotide interconversion in Cutibacterium acnes HL001PA1
Subsystem of AGORA2 Cutibacterium acnes HL001PA1, a genome-scale metabolic model of Cutibacterium acnes HL001PA1, version 2.01. It holds 72 reactions and 49 genes.

1. 2,3-Cyclic UMP 3-nucleotidohydrolase, EC 3.1.4.16
   2,3-cyclic UMP(1-) + H2O → 3-UMP(2-) + H+  (cytosol)
   Genes: HMPREF9603_RS08860
   MetaNetX MNXR34

2. 2,3-Cyclic CMP 3-nucleotidohydrolase, EC 3.1.4.16
   2,3-Cyclic CMP + H2O → 3-cmp + H+  (cytosol)
   Genes: HMPREF9603_RS08860
   MetaNetX MNXR35

3. 2,3-Cyclic AMP 3-nucleotidohydrolase, EC 3.1.4.16
   2,3-Cyclic AMP + H2O → 3-AMP(2-) + H+  (cytosol)
   Genes: HMPREF9603_RS08860
   MetaNetX MNXR36

4. 2,3-Cyclic GMP 3-nucleotidohydrolase, EC 3.1.4.16
   2,3-Cyclic GMP + H2O → 3-GMP + H+  (cytosol)
   Genes: HMPREF9603_RS08860
   MetaNetX MNXR37

5. Adenylate Kinase, EC 2.7.4.3
   AMP + ATP ⇌ 2 ADP  (cytosol)
   Genes: 765105.8.375_17.peg
   Rhea 12976; KEGG R00127; MetaNetX MNXR95450

6. Adentylate Kinase (GTP), EC 2.7.4.10, 2.7.4.4
   AMP + GTP ⇌ ADP + GDP  (cytosol)
   Genes: 765105.8.375_17.peg
   MetaNetX MNXR95452

7. Adenylate Cyclase, EC 4.6.1.1
   ATP → 3,5-cyclic AMP(1-) + Diphosphate  (cytosol)
   Genes: HMPREF9603_RS02130 or HMPREF9603_RS02130
   Rhea 15392; KEGG R00089; MetaNetX MNXR95444

8. ADPribose Diphosphatase, EC 3.6.1.13
   ADPribose + H2O → AMP + 2 H+ + alpha-D-Ribose 5-phosphate  (cytosol)
   Genes: HMPREF9603_RS07195 or WP_002513303.1
   MetaNetX MNXR95480

9. Adenylosuccinate Synthase, EC 6.3.4.4
   L-aspartate + GTP + IMP → N6-(1,2-Dicarboxyethyl)-AMP + GDP + 2 H+ + phosphate  (cytosol)
   Genes: 765105.8.9.peg
   Rhea 15756; KEGG R01135; MetaNetX MNXR95495

10. 3, 5-Bisphosphate Nucleotidase, EC 3.1.3.7, 3.1.3.97
   H2O + adenosine 3,5-bismonophosphate(4-) → AMP + phosphate  (cytosol)
   Rhea 10043; KEGG R00188; MetaNetX MNXR96321

11. ATPcytidine 5-Phosphotransferase, EC 2.7.1.213, 2.7.1.48
   ATP + Cytidine → ADP + CMP + H+  (cytosol)
   Genes: WP_002533397.1
   Rhea 24677; KEGG R00513; MetaNetX MNXR97041

12. cytidine kinase (GTP), EC 2.7.1.213, 2.7.1.48
   Cytidine + GTP → CMP + GDP + H+  (cytosol)
   Genes: WP_002533397.1
   Rhea 28165; KEGG R00517; MetaNetX MNXR97042

13. Cytidylate Kinase (CMP), EC 2.7.4.14, 2.7.4.25
   ATP + CMP ⇌ ADP + CDP  (cytosol)
   Genes: HMPREF9603_RS06320 or WP_002513502.1
   Rhea 11603; KEGG R00512; MetaNetX MNXR97047

14. adenylate kinase (CTP)
   AMP + CTP ⇌ ADP + CDP  (cytosol)
   Genes: 765105.8.375_17.peg

15. Nucleoside-Diphosphate Kinase (ATP:CDP), EC 2.7.4.6
   ATP + CDP ⇌ ADP + CTP  (cytosol)
   Genes: HMPREF9603_RS04640 or WP_032496520.1
   Rhea 25240; KEGG R00570; MetaNetX MNXR101936

16. ribonucleoside-triphosphate reductase (CTP), EC 1.17.4.2
   CTP + Reduced thioredoxin → dCTP + H2O + Oxidized thioredoxin  (cytosol)
   Genes: HMPREF9603_RS10025
   KEGG R02022; MetaNetX MNXR104076

17. adenylate kinase (dCTP)
   AMP + dCTP ⇌ ADP + dCDP  (cytosol)
   Genes: 765105.8.375_17.peg

18. Cytidylate Kinase (dCMP), EC 2.7.4.13, 2.7.4.14, 2.7.4.25
   ATP + dCMP ⇌ ADP + dCDP  (cytosol)
   Genes: HMPREF9603_RS06320 or WP_002513502.1
   Rhea 25097; KEGG R01665; MetaNetX MNXR97053

19. Nucleoside-Diphosphate Kinase (ATP:dCDP), EC 2.7.4.6
   ATP + dCDP ⇌ ADP + dCTP  (cytosol)
   Genes: HMPREF9603_RS04640 or WP_032496520.1
   Rhea 27681; KEGG R02326; MetaNetX MNXR101939

20. Ribonucleoside-Diphosphate Reductase (CDP), EC 1.17.4.1
   CDP + Reduced thioredoxin → dCDP + H2O + Oxidized thioredoxin  (cytosol)
   Genes: HMPREF9603_RS10100 or HMPREF9603_RS10105
   KEGG R02024; MetaNetX MNXR104064

21. Deoxyguanylate Kinase (dGMP:ATP), EC 2.7.4.12, 2.7.4.13, 2.7.4.8
   ATP + dGMP ⇌ ADP + dGDP  (cytosol)
   Genes: (HMPREF9603_RS06230 or WP_002513522.1) or (HMPREF9603_RS06230 or WP_002513522.1)
   Rhea 12700; KEGG R02090; MetaNetX MNXR97320

22. adenylate kinase (dGTP)
   AMP + dGTP ⇌ ADP + dGDP  (cytosol)
   Genes: 765105.8.375_17.peg

23. Nucleoside-Diphosphate Kinase (ATP:dGDP), EC 2.7.4.6
   ATP + dGDP ⇌ ADP + dGTP  (cytosol)
   Genes: HMPREF9603_RS04640 or WP_032496520.1
   Rhea 27693; KEGG R01857; MetaNetX MNXR96118

24. Nucleoside triphosphate tripolyhydrolase, EC 3.1.5.1
   dGTP + H2O → Deoxyguanosine + triphosphate(5-)  (cytosol)
   Genes: WP_002513766.1
   MetaNetX MNXR69563

25. adenylate kinase (Inorganic triphosphate), EC 2.7.4.3
   AMP + triphosphate(5-) ⇌ ADP + Diphosphate  (cytosol)
   Genes: HMPREF9603_RS09040 or WP_002515951.1
   MetaNetX MNXR480

26. Deoxyuridine Kinase (ATP:Deoxyuridine), EC 2.7.1.145, 2.7.1.21
   ATP + Deoxyuridine → ADP + dUMP + H+  (cytosol)
   Genes: HMPREF9603_RS05530 or WP_002547265.1
   Rhea 28209; KEGG R02099; MetaNetX MNXR97817

27. Thymidylate Synthase, EC 2.1.1.45
   dUMP + 5,10-Methylenetetrahydrofolate → 7,8-Dihydrofolate + dTMP  (cytosol)
   Genes: 765105.8.208_20.peg
   KEGG R02101; MetaNetX MNXR104889

28. DTMP Kinase, EC 2.7.4.12, 2.7.4.13, 2.7.4.9
   ATP + dTMP → ADP + dTDP  (cytosol)
   Genes: HMPREF9603_RS01895 or WP_002512964.1
   Rhea 13520; KEGG R02094; MetaNetX MNXR97804

29. adenylate kinase (dTTP)
   AMP + dTTP ⇌ ADP + dTDP  (cytosol)
   Genes: 765105.8.375_17.peg

30. Nucleoside-Diphosphate Kinase (ATP:dTDP), EC 2.7.4.6
   ATP + dTDP ⇌ ADP + dTTP  (cytosol)
   Genes: HMPREF9603_RS04640 or WP_032496520.1
   Rhea 27685; KEGG R02093; MetaNetX MNXR101937

31. ATP:dUMP Phosphotransferase, EC 3.2.1.18
   ATP + dUMP ⇌ ADP + dUDP  (cytosol)
   Genes: (WP_002513522.1 or HMPREF9603_RS06230) or WP_002512964.1
   MetaNetX MNXR70065

32. adenylate kinase (dUTP)
   AMP + dUTP ⇌ ADP + dUDP  (cytosol)
   Genes: 765105.8.375_17.peg

33. Nucleoside-Diphosphate Kinase (ATP:dUDP), EC 2.7.4.6
   ATP + dUDP ⇌ ADP + dUTP  (cytosol)
   Genes: HMPREF9603_RS04640 or WP_032496520.1
   Rhea 28585; KEGG R02331; MetaNetX MNXR101938

34. Deoxyuridine Phosphorylase, EC 2.4.2.1, 2.4.2.2, 2.4.2.3, 2.4.2.4
   Deoxyuridine + phosphate ⇌ 2-Deoxy-D-ribose 1-phosphate + uracil  (cytosol)
   Genes: HMPREF9603_RS09550 or WP_002514723.1
   Rhea 22827; KEGG R02484; MetaNetX MNXR97818

35. IMP Dehydrogenase, EC 1.1.1.205
   H2O + IMP + NAD+ → H+ + NADH + Xanthosine 5-phosphate  (cytosol)
   Genes: 765105.8.306_19.peg
   Rhea 11711; KEGG R01130; MetaNetX MNXR100830

36. GMP Synthase, EC 6.3.5.2
   ATP + L-glutamine + H2O + Xanthosine 5-phosphate → AMP + L-glutamate + GMP + 2 H+ + Diphosphate  (cytosol)
   Genes: 765105.8.1469_17.peg or 765105.8.310_18.peg or 765105.8.311_17.peg
   Rhea 11683; KEGG R01231; MetaNetX MNXR100384

37. Guanylate Kinase (GMP:ATP), EC 2.7.4.8
   ATP + GMP ⇌ ADP + GDP  (cytosol)
   Genes: (WP_002513522.1 or HMPREF9603_RS06230) or (WP_002513522.1 or HMPREF9603_RS06230)
   Rhea 20783; KEGG R00332; MetaNetX MNXR100144

38. guanylate kinase (GMPdATP), EC 2.7.4.8
   dATP + GMP ⇌ dADP + GDP  (cytosol)
   Genes: HMPREF9603_RS06230 or WP_002513522.1
   MetaNetX MNXR69139

39. adenylate kinase (dATP)
   AMP + dATP ⇌ ADP + dADP  (cytosol)
   Genes: 765105.8.375_17.peg

40. Nucleoside-Diphosphate Kinase (ATP:dADP), EC 2.7.4.6
   ATP + dADP ⇌ ADP + dATP  (cytosol)
   Genes: HMPREF9603_RS04640 or WP_032496520.1
   Rhea 27677; KEGG R01137; MetaNetX MNXR101940

41. ATP:AMP Phosphotransferase Ec:2.7.4.11
   ATP + dAMP(2-) ⇌ ADP + dADP  (cytosol)
   Genes: WP_002515951.1 or HMPREF9603_RS09040
   MetaNetX MNXR68634

42. 5-Nucleotidase (GMP), EC 3.1.3.5
   GMP + H2O → Guanosine + phosphate  (cytosol)
   Genes: HMPREF9603_RS12045 or HMPREF9603_RS10200 or HMPREF9603_RS10210 or HMPREF9603_RS10205
   Rhea 27717; KEGG R01227; MetaNetX MNXR100381

43. Guanosine ribohydrolase, EC 3.2.2.1
   Guanosine + H2O → Guanine + D-ribose  (cytosol)
   Genes: HMPREF9603_RS0110680
   MetaNetX MNXR69180

44. Guanosine Aminohydrolase, EC 3.5.4.15
   Guanosine + H2O + H+ ⇌ Ammonium + xanthosine  (cytosol)
   Genes: WP_002521627.1 or HMPREF9603_RS05920
   KEGG R02145; MetaNetX MNXR105466

45. Purine-Nucleoside Phosphorylase (Xanthosine), EC 2.4.2.-, 2.4.2.1
   phosphate + xanthosine ⇌ alpha-D-Ribose 1-phosphate + Xanthine  (cytosol)
   Genes: HMPREF9603_RS09550 or WP_002514723.1
   Rhea 27641; KEGG R02297; MetaNetX MNXR103349

46. Purine-Nucleoside Phosphorylase (Adenosine), EC 2.4.2.1
   Adenosine + phosphate ⇌ Adenine + alpha-D-Ribose 1-phosphate  (cytosol)
   Genes: HMPREF9603_RS09550 or WP_002514723.1
   Rhea 27645; KEGG R01561; MetaNetX MNXR103343

47. Xanthosine hydrolase, EC 3.2.2.8
   H2O + xanthosine → D-ribose + Xanthine  (cytosol)
   Genes: HMPREF9603_RS0110680
   MetaNetX MNXR70077

48. 5-Nucleotidase (XMP), EC 3.1.3.5
   H2O + Xanthosine 5-phosphate → phosphate + xanthosine  (cytosol)
   Genes: HMPREF9603_RS10205 or HMPREF9603_RS10200 or HMPREF9603_RS10210 or HMPREF9603_RS12045
   Rhea 28533; KEGG R02719; MetaNetX MNXR102029

49. Inosine hydrolase, EC 3.2.2.8
   H2O + Inosine → Hypoxanthine + D-ribose  (cytosol)
   Genes: HMPREF9603_RS0110680 or WP_002547117.1
   MetaNetX MNXR69281

50. Nucleoside-Diphosphate Kinase (ATP:GDP), EC 2.7.4.6
   ATP + GDP ⇌ ADP + GTP  (cytosol)
   Genes: HMPREF9603_RS04640 or WP_032496520.1
   Rhea 27689; KEGG R00330; MetaNetX MNXR96119

51. Nucleoside-Diphosphate Kinase (ATP:DIDP), EC 2.7.4.6
   ATP + dIDP ⇌ ADP + dITP(4-)  (cytosol)
   Genes: WP_032496520.1
   Rhea 30942; KEGG R03530; MetaNetX MNXR101934

52. Nucleoside-Diphosphate Kinase (ATP:UDP), EC 2.7.4.6
   ATP + UDP ⇌ ADP + UTP  (cytosol)
   Genes: 765105.8.1358_16.peg
   Rhea 25101; KEGG R00156; MetaNetX MNXR101935

53. CTP Synthase (NH3), EC 6.3.4.2
   ATP + Ammonium + UTP → ADP + CTP + 2 H+ + phosphate  (cytosol)
   Genes: HMPREF9603_RS07200 or (HMPREF9603_RS00305 or HMPREF9603_RS0111520 or WP_032506237.1)
   Rhea 16600; KEGG R00571; MetaNetX MNXR96944

54. UTPcytidine 5-phosphotransferase, EC 2.7.1.48
   Cytidine + UTP → CMP + H+ + UDP  (cytosol)
   Genes: WP_002533397.1
   MetaNetX MNXR73672

55. ribonucleoside-triphosphate reductase (UTP), EC 1.17.4.2
   Reduced thioredoxin + UTP → dUTP + H2O + Oxidized thioredoxin  (cytosol)
   Genes: HMPREF9603_RS10025
   KEGG R02023; MetaNetX MNXR104079

56. Uridine triphosphate:AMP phosphotransferase, EC 2.7.4.10
   AMP + UTP ⇌ ADP + UDP  (cytosol)
   Genes: 765105.8.375_17.peg
   MetaNetX MNXR73615

57. ATP:nucleoside-phosphate phosphotransferase
   ATP + Nucleoside phosphate ⇌ ADP + Nucleoside diphosphate  (cytosol)
   Genes: HMPREF9603_RS06230 or WP_002513522.1

58. 5-Nucleotidase (dAMP), EC 3.1.3.5, 3.1.3.89
   dAMP(2-) + H2O → 2-deoxyadenosine + phosphate  (cytosol)
   Genes: HMPREF9603_RS10205 or HMPREF9603_RS10200 or HMPREF9603_RS10210 or HMPREF9603_RS12045
   Rhea 29374; KEGG R02088; MetaNetX MNXR102036

59. Deoxyadenosine Deaminase, EC 3.5.4.4
   2-deoxyadenosine + H2O + H+ → Deoxyinosine + Ammonium  (cytosol)
   Genes: WP_032499890.1 or HMPREF9603_RS08330
   Rhea 28193; KEGG R02556; MetaNetX MNXR97076

60. 5-Nucleotidase (AMP), EC 3.1.3.5
   AMP + H2O → Adenosine + phosphate  (cytosol)
   Genes: HMPREF9603_RS12045 or HMPREF9603_RS10205 or HMPREF9603_RS10200 or HMPREF9603_RS10210
   Rhea 29378; KEGG R00183; MetaNetX MNXR102037

61. Adenosine Kinase, EC 2.7.1.20, 2.7.1.74
   Adenosine + ATP → ADP + AMP + H+  (cytosol)
   Genes: WP_002513895.1 or HMPREF9603_RS0111130
   Rhea 20827; KEGG R00185; MetaNetX MNXR95456

62. 5-Nucleotidase (dGMP), EC 3.1.3.5, 3.1.3.89
   dGMP + H2O → Deoxyguanosine + phosphate  (cytosol)
   Genes: HMPREF9603_RS10200 or HMPREF9603_RS10210 or HMPREF9603_RS10205 or HMPREF9603_RS12045
   Rhea 29382; KEGG R01968; MetaNetX MNXR102038

63. Ribonucleoside-Diphosphate Reductase (ADP), EC 1.17.4.1
   ADP + Reduced thioredoxin → dADP + H2O + Oxidized thioredoxin  (cytosol)
   Genes: HMPREF9603_RS10100 or HMPREF9603_RS10105
   KEGG R02017; MetaNetX MNXR104060

64. Ribonucleoside-Diphosphate Reductase (GDP), EC 1.17.4.1
   GDP + Reduced thioredoxin → dGDP + H2O + Oxidized thioredoxin  (cytosol)
   Genes: HMPREF9603_RS10100 or HMPREF9603_RS10105
   KEGG R02019; MetaNetX MNXR104062

65. Ribonucleoside-Diphosphate Reductase (UDP), EC 1.17.4.1
   Reduced thioredoxin + UDP → dUDP + H2O + Oxidized thioredoxin  (cytosol)
   Genes: HMPREF9603_RS10100 or HMPREF9603_RS10105
   KEGG R02018; MetaNetX MNXR104066

66. ribonucleoside-triphosphate reductase (ATP), EC 1.17.4.2
   ATP + Reduced thioredoxin → dATP + H2O + Oxidized thioredoxin  (cytosol)
   Genes: HMPREF9603_RS10025
   KEGG R02014; MetaNetX MNXR104070

67. ribonucleoside-triphosphate reductase (GTP), EC 1.17.4.2
   GTP + Reduced thioredoxin → dGTP + H2O + Oxidized thioredoxin  (cytosol)
   Genes: HMPREF9603_RS10025
   KEGG R02020; MetaNetX MNXR104073

68. Sulfate Adenylyltransferase, EC 2.7.7.4
   ATP + H+ + sulfate → 5-adenylyl sulfate(2-) + Diphosphate  (cytosol)
   Genes: 765105.8.2298_11.peg or 765105.8.2300_4.peg
   KEGG R00529; MetaNetX MNXR104240

69. Thymidine Kinase (ATP:Thymidine), EC 2.7.1.145, 2.7.1.21
   ATP + Thymidine → ADP + dTMP + H+  (cytosol)
   Genes: HMPREF9603_RS05530 or WP_002547265.1
   KEGG R01567; MetaNetX MNXR104885

70. UMP Kinase, EC 2.7.4.14, 2.7.4.22, 2.7.4.4
   ATP + UMP ⇌ ADP + UDP  (cytosol)
   Genes: (HMPREF9603_RS09040 or WP_002515951.1) or (WP_002513522.1 or HMPREF9603_RS06230)
   KEGG R00158; MetaNetX MNXR105118

71. ITPcytidine 5-phosphotransferase, EC 2.7.4.14
   Cytidine + ITP(3-) → CMP + H+ + IDP(3-)  (cytosol)
   Genes: HMPREF9603_RS06320 or WP_002513502.1
   MetaNetX MNXR73711

72. Nucleoside-Diphosphate Kinase (ATP:IDP), EC 2.7.4.6
   ATP + IDP(3-) ⇌ ADP + ITP(3-)  (cytosol)
   Genes: HMPREF9603_RS04640 or WP_032496520.1
   Rhea 30350; KEGG R00722; MetaNetX MNXR101941